# Cardiolipin Biosynthesis CL(18:2(9Z,12Z)/18:1(11Z)/18:1(11Z)/16:0) (SMP0079533, PW080549)

Organism: Bos taurus
Category: Metabolite Pathway / Metabolic
Propagated by homology from SMP0029335

## Description
Cardiolipin (CL) is an important component of the inner mitochondrial membrane where it constitutes about 20% of the total lipid composition. It is essential for the optimal function of numerous enzymes that are involved in mitochondrial energy metabolism. (Wikipedia) Cardiolipin biosynthesis occurs mainly in the mitochondria, but there also exists an alternative synthesis route for CDP-diacylglycerol that takes place in the endoplasmic reticulum. This second route may supplement this pathway. All membrane-localized enzymes are coloured dark green in the image. First, dihydroxyacetone phosphate (or glycerone phosphate) from glycolysis is used by the cytosolic enzyme glycerol-3-phosphate dehydrogenase [NAD(+)] to synthesize sn-glycerol 3-phosphate. Second, the mitochondrial outer membrane enzyme glycerol-3-phosphate acyltransferase esterifies an acyl-group to the sn-1 position of sn-glycerol 3-phosphate to form 1-acyl-sn-glycerol 3-phosphate (lysophosphatidic acid or LPA). Third, the enzyme 1-acyl-sn-glycerol-3-phosphate acyltransferase converts LPA into phosphatidic acid (PA or 1,2-diacyl-sn-glycerol 3-phosphate) by esterifying an acyl-group to the sn-2 position of the glycerol backbone. PA is then transferred to the inner mitochondrial membrane to continue cardiolipin synthesis. Fourth, magnesium-dependent phosphatidate cytidylyltransferase catalyzes the conversion of PA into CDP-diacylglycerol. Fifth, CDP-diacylglycerol--glycerol-3-phosphate 3-phosphatidyltransferase synthesizes phosphatidylglycerophosphate (PGP). Sixth, phosphatidylglycerophosphatase and protein-tyrosine phosphatase dephosphorylates PGP to form phosphatidylglycerol (PG). Last, cardiolipin synthase catalyzes the synthesis of cardiolipin by transferring a phosphatidyl group from a second CDP-diacylglycerol to PG. It requires a divalent metal cation cofactor.

## Steps
1. NADH + Dihydroxyacetone phosphate + Hydrogen Ion => NAD + Glycerol 3-phosphate; catalyst: Glycerol-3-phosphate dehydrogenase [NAD(+)], cytoplasmic (GPD1)
2. Linoleoyl-CoA + Glycerol 3-phosphate => Coenzyme A + LPA(18:2(9Z,12Z)/0:0); catalyst: Dihydroxyacetone phosphate acyltransferase (GNPAT)
3. LPA(18:2(9Z,12Z)/0:0) + cis-Vaccenoyl-CoA => Coenzyme A + PA(18:2(9Z,12Z)/18:1(11Z)); catalyst: 1-acyl-sn-glycerol-3-phosphate acyltransferase delta (AGPAT4)
4. Transport: PA(18:2(9Z,12Z)/18:1(11Z)) [Mitochondrial Outer Membrane] => PA(18:2(9Z,12Z)/18:1(11Z)) [Mitochondrial Inner Membrane]
5. Cytidine triphosphate + PA(18:2(9Z,12Z)/18:1(11Z)) => CDP-DG(18:2(9Z,12Z)/18:1(11Z)) + Pyrophosphate; catalyst: Phosphatidate cytidylyltransferase 2 (CDS2); EC 2.7.7.41
6. CDP-DG(18:2(9Z,12Z)/18:1(11Z)) + Glycerol 3-phosphate => Cytidine monophosphate + PGP(18:2(9Z,12Z)/18:1(11Z)); catalyst: CDP-diacylglycerol--glycerol-3-phosphate 3-phosphatidyltransferase, mitochondrial (PGS1); EC 2.7.8.5
7. Water + PGP(18:2(9Z,12Z)/18:1(11Z)) => PG(18:2(9Z,12Z)/18:1(11Z)) + Phosphate; catalyst: Protein tyrosine phosphatase, mitochondrial 1 (PTPMT1)
8. PG(18:2(9Z,12Z)/18:1(11Z)) + CDP-DG(18:1(11Z)/16:0) => CL(18:2(9Z,12Z)/18:1(11Z)/18:1(11Z)/16:0) + Cytidine monophosphate; catalyst: CRLS1 protein (CRLS1)

## Linked pathways
Glycolysis via Dihydroxyacetone phosphate

## Proteins
Glycerol-3-phosphate dehydrogenase [NAD(+)], cytoplasmic (GPD1, Q5EA88); Phosphatidate cytidylyltransferase 2 (CDS2, A0JNC1); Dihydroxyacetone phosphate acyltransferase (GNPAT, A4IF87); CDP-diacylglycerol--glycerol-3-phosphate 3-phosphatidyltransferase, mitochondrial (PGS1, Q2KJ28); CRLS1 protein (CRLS1, A5PJS7); Protein tyrosine phosphatase, mitochondrial 1 (PTPMT1, Q2NKZ7); 1-acyl-sn-glycerol-3-phosphate acyltransferase delta (AGPAT4, Q5E9R2)

## Metabolites
CDP-DG(18:1(11Z)/16:0); CDP-DG(18:2(9Z,12Z)/18:1(11Z)); CL(18:2(9Z,12Z)/18:1(11Z)/18:1(11Z)/16:0); Coenzyme A; Cytidine monophosphate; Cytidine triphosphate; Dihydroxyacetone phosphate; Glycerol 3-phosphate; Hydrogen Ion; LPA(18:2(9Z,12Z)/0:0); Linoleoyl-CoA; NAD; NADH; PA(18:2(9Z,12Z)/18:1(11Z)); PG(18:2(9Z,12Z)/18:1(11Z)); PGP(18:2(9Z,12Z)/18:1(11Z)); Phosphate; Pyrophosphate; Water; cis-Vaccenoyl-CoA

## References
PMID 22409430, PMID 16305752, PMID 19393038